One subsystem of 536232.3 (emmamglass/PATHGENN), a genome-scale metabolic model of Clostridium botulinum A2 str. Kyoto: 5 reactions and 6 genes.
The model file names no subsystems; reactions are grouped by the subsystem or pathway that their identifiers have in BiGG, VMH, KEGG or MetaCyc, so a group may be only a fragment of its pathway.
Identifiers like cbb:CLD_2493 are KEGG genes, often of other species, which seem to stand in for this genome's matching genes.

reaction | equation | compartment | EC | gene rule | PMID
2,3-cis-polyol(DPN) dehydrogenase (C3-5) | Xylitol + NAD <=> D-Lyxulose + NADH + H+ | cytosol | 1.1.1.9 | cbb:CLD_2493 or cby:CLM_3884 | -
2,5-dioxopentanoate:NADP+ 5-oxidoreductase | 2,5-Dioxopentanoate + H2O + NADP <=> NADPH + 2-Oxoglutarate + 2 H+ | cytosol | 1.2.1.26, 1.2.1.3 | cby:CLM_1257 | -
Ribulose Phosphate 3 Epimerase | L-ribulose-5-phosphate <=> L-Xylulose 5-phosphate | cytosol | 5.-.-.-, 5.1.3.1, 5.1.3.22 | pmi:PMT9312_1348 | -
D-Altronate:NAD+ 3-oxidoreductase | D-Altronate + NAD <=> D-Tagaturonate + NADH + H+ | cytosol | 1.1.1.58 | sbu:SpiBuddy_3010 | -
GALU | UTP + Glucose-1-phosphate <=> PPi + UDP-glucose | cytosol | 2.7.7.9 | cby:CLM_3519 | -

Subsystem: Pentose and glucuronate interconversions